One subsystem of AGORA2 Escherichia coli KTE13, a genome-scale metabolic model of Escherichia coli KTE13, version 2.01: 185 reactions and 4 genes.

reaction | equation | compartment | EC | gene rule | PMID
1-hydroxy S-ibuprofen beta-glucuronidase | 1-hydroxy S-ibuprofen-glucuronide + H2O → 1-hydroxy S-ibuprofen + D-glucuronate + H+ | cytosol | - | 1169318.3.1656_56.peg | -
1-OH-midazolam-glucuronide beta-glucuronidase | 1-OH-midazolam-glucuronide + H2O → 1-OH-midazolam + D-glucuronate | cytosol | - | 1169318.3.1656_56.peg | -
2-hydroxy-atorvastatin-acyl-glucuronide beta-glucuronidase | 2-hydroxy-atorvastatin-acyl-glucuronide + H2O → 2-hydroxy-atorvastatin-acid / ortho-hydroxy-atorvastatin acid + D-glucuronate + H+ | cytosol | - | 1169318.3.1656_56.peg | -
2-hydroxy-atorvastatin-lactone-glucuronide beta-glucuronidase | 2-hydroxy-atorvastatin-lactone-glucuronide + H2O → 2-hydroxy-atorvastatin-lactone / ortho-hydroxy-atorvastatin lactone + D-glucuronate | cytosol | - | 1169318.3.1656_56.peg | -
2-hydroxy-S-ibuprofen beta-glucuronidase | 2-hydroxy S-ibuprofen-glucuronide + H2O → 2-hydroxy-S-ibuprofen + D-glucuronate + H+ | cytosol | - | 1169318.3.1656_56.peg | -
2-Hydroxy Carbamazepine Glucuronide beta-glucuronidase | 2-Hydroxy Carbamazepine Glucuronide + H2O → 2-Hydroxycarbamazepine + D-glucuronate | cytosol | - | 1169318.3.1656_56.peg | -
2-Hydroxymetronidazole Glucuronide beta-glucuronidase | 2-Hydroxymetronidazole Glucuronide + H2O → 2-Hydroxymetronidazole + D-glucuronate | cytosol | - | 1169318.3.1656_56.peg | -
3-hydroxy S-ibuprofen beta-glucuronidase | 3-hydroxy S-ibuprofen-glucuronide + H2O → 3-hydroxy S-ibuprofen + D-glucuronate + H+ | cytosol | - | 1169318.3.1656_56.peg | -
3-Hydroxy Carbamazepine Glucuronide beta-glucuronidase | 3-Hydroxy Carbamazepine Glucuronide + H2O → 3-Hydroxycarbamazepine + D-glucuronate | cytosol | - | 1169318.3.1656_56.peg | -
3-Hydroxydesloratadine Glucuronide beta-glucuronidase | 3-Hydroxydesloratadine Glucuronide + H2O → 3-Hydroxydesloratadine + D-glucuronate | cytosol | - | 1169318.3.1656_56.peg | -
3-Hydroxy N-Desethylamiodarone Glucuronide (3-Hydroxy_MDEA_Glc) (M15) beta-glucuronidase | 3-Hydroxy N-Desethylamiodarone Glucuronide (3-Hydroxy_MDEA_Glc) (M15) + H2O → 3-Hydroxy N-Desethylamiodarone (3-Hydroxy_MDEA) (M8) + D-glucuronate | cytosol | - | 1169318.3.1656_56.peg | -
3-Hydroxymorphinan O-Glucuronide beta-glucuronidase | 3-Hydroxymorphinan O-Glucuronide + H2O → 3-Hydroxymorphinan + D-glucuronate | cytosol | - | 1169318.3.1656_56.peg | -
4-Dehydroxytempol 1-O-Glucuronide beta-glucuronidase | 4-Dehydroxytempol 1-O-Glucuronide + H2O → 4-Dehydroxytempol + D-glucuronate + H+ | cytosol | - | 1169318.3.1656_56.peg | -
4-OH-midazolam-glucuronide beta-glucuronidase | 4-OH-midazolam-glucuronide + H2O → 4-OH-midazolam + D-glucuronate | cytosol | - | 1169318.3.1656_56.peg | -
4-Hydroxydiclofenac Glucuronide beta-glucuronidase | 4-Hydroxydiclofenac Glucuronide + H2O → 4-Hydroxydiclofenac + D-glucuronate + H+ | cytosol | - | 1169318.3.1656_56.peg | -
4-Hydroxybenzyl Ketoprofen Glucuronide beta-glucuronidase | 4-Hydroxybenzyl Ketoprofen Glucuronide + H2O → 4-Hydroxybenzyl Ketoprofen + D-glucuronate + H+ | cytosol | - | 1169318.3.1656_56.peg | -
4-Hydroxy Levamisole Glucuronide beta-glucuronidase | 4-Hydroxy Levamisole Glucuronide + H2O → 4-Hydroxy Levamisole (M1) + D-glucuronate | cytosol | - | 1169318.3.1656_56.peg | -
4-Hydroxymethamphetamine Glucuronide beta-glucuronidase | 4-Hydroxymethamphetamine Glucuronide + H2O → 4-Hydroxymethamphetamine + D-glucuronate + H+ | cytosol | - | 1169318.3.1656_56.peg | -
4-Hydroxypropranolol Glucuronide beta-glucuronidase | 4-Hydroxypropranolol Glucuronide + H2O → 4-Hydroxypropanolol + D-glucuronate | cytosol | - | 1169318.3.1656_56.peg | -
4-Hydroxy Triazolam Glucuronide beta-glucuronidase | 4-Hydroxy Triazolam Glucuronide + H2O → 4-Hydroxytriazolam + D-glucuronate | cytosol | - | 1169318.3.1656_56.peg | -
4-Hydroxyvoriconazole Glucuronide beta-glucuronidase | 4-Hydroxyvoriconazole Glucuronide + H2O → 4-Hydroxyvoriconazole + D-glucuronate + H+ | cytosol | - | 1169318.3.1656_56.peg | -
Dihydrouracil Dehydrogenase (NADP) (5,6-dihydro-fluorouracil) | 5,6-Dihydro-5-fluorouracil + NADP+ ⇌ 5-Fluorouracil + H+ + NADPH | cytosol | - | 1169318.3.2216_36.peg | -
5-hydroxy-fluvastatin-glucuronide beta-glucuronidase | 5-hydroxy-fluvastatin-glucuronide + H2O → 5-hydroxy-fluvastatin + D-glucuronate | cytosol | - | 1169318.3.1656_56.peg | -
5-Hydroxy-Sulfapyridine-O-Glucuronide beta-glucuronidase | 5-Hydroxy-Sulfapyridine-O-Glucuronide + H2O → 5-Hydroxy-Sulfapyridine + D-glucuronate + H+ | cytosol | - | 1169318.3.1656_56.peg | -
6-beta-OH-gliclazide-glucuronide beta-glucuronidase | 6-beta-OH-gliclazide-glucuronide + H2O → 6-beta-OH-gliclazide + D-glucuronate | cytosol | - | 1169318.3.1656_56.peg | -
6-hydroxy-fluvastatin-glucuronide beta-glucuronidase | 6-hydroxy-fluvastatin-glucuronide + H2O → 6-hydroxy-fluvastatin + D-glucuronate | cytosol | - | 1169318.3.1656_56.peg | -
7-beta-OH-gliclazide beta-glucuronidase | 7-beta-OH-gliclazide-glucuronide + H2O → 7-beta-OH-gliclazide + D-glucuronate | cytosol | - | 1169318.3.1656_56.peg | -
7-hydroxy-Efavirenz Glucuronide beta-glucuronidase | 7-hydroxy-Efavirenz Glucuronide + H2O → 7-hydroxy-Efavirenz + D-glucuronate + H+ | cytosol | - | 1169318.3.1656_56.peg | -
8 14-Dihydroxyefavirenz Glucuronide beta-glucuronidase | 8,14-Dihydroxyefavirenz Glucuronide + H2O → 8,14-Dihydroxyefavirenz + D-glucuronate + H+ | cytosol | - | 1169318.3.1656_56.peg | -
8-hydroxy-Efavirenz Glucuronide beta-glucuronidase | 8-hydroxy-Efavirenz Glucuronide + H2O → 8-hydroxy-Efavirenz + D-glucuronate + H+ | cytosol | - | 1169318.3.1656_56.peg | -
5-aminosalicylic acid acetylation | 5-Aminosalicylic Acid (Mesalamine) + Acetyl-CoA → N-Acetyl-5-Aminosalicylic Acid + CoA | cytosol | - | 1169318.3.1519_48.peg | -
Acetaminophen glucuronide beta-glucuronidase | Acetaminophen glucuronide + H2O → acetaminophen/ paracetamol + D-glucuronate | cytosol | - | 1169318.3.1656_56.peg | -
Acetaminophen Glucuronide beta-glucuronidase | Acetaminophen Glucuronide + H2O → acetaminophen/ paracetamol + D-glucuronate | cytosol | - | 1169318.3.1656_56.peg | -
Acetyl 4-Aminobenzoylglycine Glucuronide beta-glucuronidase | Acetyl 4-Aminobenzoylglycine Glucuronide + H2O → Acetyl 4-Aminobenzoylglycine + D-glucuronate | cytosol | - | 1169318.3.1656_56.peg | -
Glycerone Phosphate Phosphohydrolase (Fostamatinib), periplasmatic | O2 [periplasm] + R788 (Fostamatinib) [periplasm] → CO2 [periplasm] + H+ [cytosol] + phosphate [cytosol] + R406 [periplasm] | several | - | - | -
4-Hydroxyalprazolam Glucuronide beta-glucuronidase | 4-Hydroxyalprazolam Glucuronide + H2O → 4-Hydroxyalprazolam + D-glucuronate | cytosol | - | 1169318.3.1656_56.peg | -
Alpha-Hydroxyalprazolam Glucuronide beta-glucuronidase | Alpha-Hydroxyalprazolam Glucuronide + H2O → Alpha-Hydroxyalprazolam + D-glucuronate | cytosol | - | 1169318.3.1656_56.peg | -
Desmethylalfentanil Glucuronide (AM14 Glucuronide) beta-glucuronidase | Desmethylalfentanil Glucuronide (AM14 Glucuronide) + H2O → Desmethylalfentanil (AM14) + D-glucuronate + H+ | cytosol | - | 1169318.3.1656_56.peg | -
AM1c-glucuronide (cyclosporine) beta-glucuronidase | AM1c-glucuronide (cyclosporine) + H2O → AM1c (cyclosporine) + D-glucuronate | cytosol | - | 1169318.3.1656_56.peg | -
N-(4-Hydroxyphenyl)Propanamide Glucuronide (AM5 Glucuronide) beta-glucuronidase | N-(4-Hydroxyphenyl)Propanamide Glucuronide (AM5 Glucuronide) + H2O → N-(4-Hydroxyphenyl)Propanamide (AM5) + D-glucuronate + H+ | cytosol | - | 1169318.3.1656_56.peg | -
Desmethylnoralfentanil Glucuronide (AM6 Glucuronide) beta-glucuronidase | Desmethylnoralfentanil Glucuronide (AM6 Glucuronide) + H2O → Desmethylnoralfentanil (AM6) + D-glucuronate + H+ | cytosol | - | 1169318.3.1656_56.peg | -
Carboxylamiodarone Glucuronide (M19) beta-glucuronidase | Carboxylamiodarone Glucuronide (M19) + H2O → Carboxylamiodarone (M12) + D-glucuronate + H+ | cytosol | - | 1169318.3.1656_56.peg | -
Amiodarone Glucuronide (M16) beta-glucuronidase | Amiodarone Glucuronide (M16) + H2O → Amiodarone + D-glucuronate + H+ | cytosol | - | 1169318.3.1656_56.peg | -
Amantadine M6 Glucuronide beta-glucuronidase | Amantadine M6 Glucuronide + H2O → Oxidation Product Of M3 M6 + D-glucuronate | cytosol | - | 1169318.3.1656_56.peg | -
4-Aminobenzoylglycine Glucuronide beta-glucuronidase | 4-Aminobenzoylglycine Glucuronide + H2O → 4-Aminobenzoylglycine + D-glucuronate | cytosol | - | 1169318.3.1656_56.peg | -
atorvastatin-acyl-glucuronide / G2 beta-glucuronidase | atorvastatin-acyl-glucuronide / G2 → atorvastatin-lactone + D-glucuronate | cytosol | - | 1169318.3.1656_56.peg | -
atorvastatin-ether-glucuronide -G1 beta-glucuronidase | atorvastatin-ether-glucuronide -G1 + 2 H2O → atorvastatin-acid + 2 D-glucuronate | cytosol | - | 1169318.3.1656_56.peg | -
atorvastatin-lactone-ether-glucuronide / G3 beta-glucuronidase | atorvastatin-lactone-ether-glucuronide / G3 + H2O → atorvastatin-lactone + D-glucuronate | cytosol | - | 1169318.3.1656_56.peg | -
Bis-(P-Hydroxy-Phenyl)-Pyridyl-2-Methane Glucuronide beta-glucuronidase | Bis-(P-Hydroxy-Phenyl)-Pyridyl-2-Methane Glucuronide + H2O → (Bis-(P-Hydroxyphenyl)-Pyridyl-2-Methane + D-glucuronate + H+ | cytosol | - | 1169318.3.1656_56.peg | -
BILR M10 beta-glucuronidase | BILR M10 + H2O → BILR 355 + D-glucuronate + H+ | cytosol | - | 1169318.3.1656_56.peg | -
BILR M12 beta-glucuronidase | BILR M12 + H2O → BILR M7 + D-glucuronate + H+ | cytosol | - | 1169318.3.1656_56.peg | -
BILR M15 beta-glucuronidase | BILR M15 + H2O → BILR M14 + D-glucuronate + H+ | cytosol | - | 1169318.3.1656_56.peg | -
BILR M16 beta-glucuronidase | BILR M16 + H2O → BILR 355 + D-glucuronate + H+ | cytosol | - | 1169318.3.1656_56.peg | -
Bosentan Glucuronide beta-glucuronidase | Bosentan Glucuronide + H2O → Bosentan + D-glucuronate + H+ | cytosol | - | 1169318.3.1656_56.peg | -
Benzoic Acid Glucuronide beta-glucuronidase | Benzoic Acid Glucuronide + H2O → benzoate + D-glucuronate + H+ | cytosol | - | 1169318.3.1656_56.peg | -
Chloramphenicol Microbiota nitroreduction, periplasmatic | Chloramphenicol [periplasm] + H+ [cytosol] + NADPH [cytosol] ⇌ H2O [cytosol] + NADP+ [cytosol] + Nitrosochloramphenicol [periplasm] | several | - | - | -
S-carboxy ibuprofen beta-glucuronidase | S-carboxy ibuprofen glucuronide + H2O → S-carboxy ibuprofen + D-glucuronate + H+ | cytosol | - | 1169318.3.1656_56.peg | -
Carbamazepine Glucuronide beta-glucuronidase | Carbamazepine Glucuronide + H2O → Carbamazepine + D-glucuronate | cytosol | - | 1169318.3.1656_56.peg | -
Cytochrome Cbb3 oxidase (Ubiquinol), periplasmatic | 4 H+ [cytosol] + 0.5 O2 [cytosol] + Ubiquinol-8 [cytosol] → H2O [cytosol] + 4 H+ [periplasm] + Ubiquinone-8 [cytosol] | several | - | - | -
CD6168 Glucuronide beta-glucuronidase | CD6168 Glucuronide + H2O → CD6168 + D-glucuronate + 2 H+ | cytosol | - | 1169318.3.1656_56.peg | -
Chloramphenicol 3-Glucuronide beta-glucuronidase | Chloramphenicol 3-Glucuronide + H2O → Chloramphenicol + D-glucuronate | cytosol | - | 1169318.3.1656_56.peg | -
Carboxycelecoxib Glucuronide beta-glucuronidase | Carboxycelecoxib Glucuronide + H2O → Carboxycelecoxib + D-glucuronate + H+ | cytosol | - | 1169318.3.1656_56.peg | -
Celecoxib Glucuronide beta-glucuronidase | Celecoxib Glucuronide + H2O → Celecoxib + D-glucuronate | cytosol | - | 1169318.3.1656_56.peg | -
Clopidogrel Acyl-Beta-D-Glucuronide beta-glucuronidase | Clopidogrel Acyl-Beta-D-Glucuronide + H2O → Clopidogrel Carboxylic Acid + D-glucuronate | cytosol | - | 1169318.3.1656_56.peg | -
cerivastatin-M1-glucuronide beta-glucuronidase | cerivastatin-M1-glucuronide + H2O → cerivastatin-M1 + D-glucuronate | cytosol | - | 1169318.3.1656_56.peg | -
cerivastatin-M23-glucuronide beta-glucuronidase | cerivastatin-M23-glucuronide + H2O → cerivastatin-M23 + D-glucuronate | cytosol | - | 1169318.3.1656_56.peg | -
Clonazepam Microbiota nitroreduction, periplasmatic | Clonazepam [periplasm] + 3 H+ [cytosol] + 3 NADPH [cytosol] ⇌ 7-Aminoclonazepam [periplasm] + 2 H2O [cytosol] + 3 NADP+ [cytosol] | several | - | - | -
Deaminated Amiodarone Glucuronide (M14) beta-glucuronidase | Deaminated Amiodarone Glucuronide (M14) + H2O → Deaminated Amiodarone (M5) + D-glucuronate | cytosol | - | 1169318.3.1656_56.peg | -
Diclofenac Acyl Glucuronide beta-glucuronidase | Diclofenac Acyl Glucuronide + H2O → Diclofenac + D-glucuronate + H+ | cytosol | - | 1169318.3.1656_56.peg | -
Di-N-Desethylamiodarone Glucuronide Conjugate (DDEA_Glc) beta-glucuronidase | Di-N-Desethylamiodarone Glucuronide Conjugate (DDEA_Glc) + H2O → Di-N-Desethylamiodarone (DDEA) + D-glucuronate | cytosol | - | 1169318.3.1656_56.peg | -
Desmethylastemozole Glucuronide beta-glucuronidase | Desmethylastemozole Glucuronide + H2O → Desmethylastemizole + D-glucuronate | cytosol | - | 1169318.3.1656_56.peg | -
Digoxin 16-Glucuronide beta-glucuronidase | Digoxin 16-Glucuronide + H2O → Digoxin + D-glucuronate + H+ | cytosol | - | 1169318.3.1656_56.peg | -
Deleobuvir Glucuronide beta-glucuronidase | Deleobuvir Glucuronide + H2O → Deleobuvir + D-glucuronate + 2 H+ | cytosol | - | 1169318.3.1656_56.peg | -
Donepezil Metabolite M11 beta-glucuronidase | Donepezil Metabolite M11 + H2O → 6-O-Desmethyldonepezil + D-glucuronate | cytosol | - | 1169318.3.1656_56.peg | -
Donepezil Metabolite M12 beta-glucuronidase | Donepezil Metabolite M12 + H2O → 5-O-Desmethyl Donepezil + D-glucuronate | cytosol | - | 1169318.3.1656_56.peg | -
Donepezil Metabolite M13 beta-glucuronidase | Donepezil Metabolite M13 + H2O → Donepezil Metabolite M9 + D-glucuronate | cytosol | - | 1169318.3.1656_56.peg | -
Donepezil Metabolite M14 beta-glucuronidase | Donepezil Metabolite M14 + H2O → Donepezil Metabolite M9 + D-glucuronate | cytosol | - | 1169318.3.1656_56.peg | -
Etravarine Dihydroxylated Glucuronide beta-glucuronidase | Etravarine Dihydroxylated Glucuronide + H2O → Etravarine Dihydroxylated (M4, M5, M6) + D-glucuronate + H+ | cytosol | - | 1169318.3.1656_56.peg | -
Dihydroxyvoriconazole Glucuronide beta-glucuronidase | Dihydroxyvoriconazole Glucuronide + H2O → Dihydroxyvoriconazole + D-glucuronate + H+ | cytosol | - | 1169318.3.1656_56.peg | -
Dextrorphan O-Glucuronide beta-glucuronidase | Dextrorphan O-Glucuronide + H2O → Dextrorphan + D-glucuronate + H+ | cytosol | - | 1169318.3.1656_56.peg | -
Efavirenz Glucuronide beta-glucuronidase | Efavirenz Glucuronide + H2O → Efavirenz + D-glucuronate + H+ | cytosol | - | 1169318.3.1656_56.peg | -
Eltrombopag Glucuronide (M2) beta-glucuronidase | Eltrombopag Glucuronide (M2) + H2O → Eltrombopag + D-glucuronate + H+ | cytosol | - | 1169318.3.1656_56.peg | -
Eltrombopag M4 (Glucuronide Conjugate) beta-glucuronidase | Eltrombopag M4 (Glucuronide Conjugate) + H2O → D-glucuronate + H+ + Sb_Y (Intermediate Of M4) | cytosol | - | 1169318.3.1656_56.peg | -
Estradiol-17-glucuronide beta-glucuronidase | 17beta-estradiol 3-glucosiduronic acid + H2O → Estradiol c + D-glucuronate + H+ | cytosol | - | 1169318.3.1656_56.peg | -
Estriol-16-glucuronide beta-glucuronidase | 16-Glucuronide-estriol + H2O → Estriol c + D-glucuronate + H+ | cytosol | - | 1169318.3.1656_56.peg | -
Estrone-3-glucuronide beta-glucuronidase | estrone 3-glucosiduronic acid + H2O → Estrone cytosol + D-glucuronate + H+ | cytosol | - | 1169318.3.1656_56.peg | -
Ezetimibe Glucuronide beta-glucuronidase | Ezetimibe Glucuronide + H2O → Ezetimibe + D-glucuronate | cytosol | - | 1169318.3.1656_56.peg | -
Cytosine Deaminase (5-Fluorocytosine) | 5-Fluorocytosine + H2O + H+ → 5-Fluorouracil + Ammonium | cytosol | - | 1169318.3.251.peg | -
Cytosine Deaminase (5-Fluorocytosine), periplasmatic | 5-Fluorocytosine + H2O + H+ → 5-Fluorouracil + Ammonium | periplasm | - | - | -
fluvstatin-glucuronide beta-glucuronidase | fluvstatin-glucuronide + H2O → fluvastatin + D-glucuronate | cytosol | - | 1169318.3.1656_56.peg | -
des-isopropyl-dihydro-fluvastatin-tetranor-glucuronide beta-glucuronidase | des-isopropyl-dihydro-fluvastatin-tetranor-glucuronide + H2O → des-isopropyl-dihydro-fluvastatin-tetranor + D-glucuronate | cytosol | - | 1169318.3.1656_56.peg | -
Galantamine Glucuronide beta-glucuronidase | Galantamine Glucuronide + H2O → D-glucuronate + Galantamine | cytosol | - | 1169318.3.1656_56.peg | -
Gemfibrozil 1-O-Beta-Glucuronide beta-glucuronidase | Gemfibrozil 1-O-Beta-Glucuronide + H2O → D-glucuronate + Gemfibrozil + H+ | cytosol | - | 1169318.3.1656_56.peg | -
M3 Glucuronide beta-glucuronidase | M3 Glucuronide + H2O → D-glucuronate + Gemfibrozil M3 (Benzoic Acid Metabolite) + H+ | cytosol | - | 1169318.3.1656_56.peg | -
M2 Glucuronide beta-glucuronidase | M2 Glucuronide + H2O → D-glucuronate + Gemfibrozil M2 (Benzyl Alcohol Metabolite) + H+ | cytosol | - | 1169318.3.1656_56.peg | -
M1 Glucuronide beta-glucuronidase | M1 Glucuronide + H2O → D-glucuronate + Gemfibrozil M1 (4-Ring Hydroxylated Metabolite) + H+ | cytosol | - | 1169318.3.1656_56.peg | -
glucuronide-thiomethyl-acetaminophen conjugate beta-glucuronidase | glucuronide-thiomethyl-acetaminophen conjugate + H2O → D-glucuronate + thiomethyl-conjugate-acetaminophen | cytosol | - | 1169318.3.1656_56.peg | -
H+/K+ Gastric/Non-Gastric P-ATPase And ABC ATPase, periplasmatic | ATP [cytosol] + H2O [cytosol] + potassium [periplasm] → ADP [cytosol] + H+ [periplasm] + potassium [cytosol] + phosphate [cytosol] | several | 3.6.3.10, 3.6.3.12 | - | -
Hesperetin 3 7-Diglucuronide beta-glucuronidase | H2O + Hesperetin 3,7-Diglucuronide → D-glucuronate + Hesperetin 7-O-Glucuronide (Aglycone Of Hesperidin) | cytosol | - | 1169318.3.1656_56.peg | -
Hesperetin 7-O-Glucuronide (Aglycone Of Hesperidin) beta-glucuronidase | H2O + Hesperetin 7-O-Glucuronide (Aglycone Of Hesperidin) → D-glucuronate + Hesperetin | cytosol | - | 1169318.3.1656_56.peg | -
Hesperetin 3 7-Diglucuronide beta-glucuronidase | H2O + Hesperetin 3,7-Diglucuronide → D-glucuronate + Hesperetin 3-O-Glucuronide (Aglycone Of Hesperidin) | cytosol | - | 1169318.3.1656_56.peg | -
Hesperetin 3-O-Glucuronide (Aglycone Of Hesperidin) beta-glucuronidase | H2O + Hesperetin 3-O-Glucuronide (Aglycone Of Hesperidin) → D-glucuronate + Hesperetin | cytosol | - | 1169318.3.1656_56.peg | -
Hesperetin 3-O-Glucuronide 7-Sulfate beta-glucuronidase | H2O + Hesperetin 3-O-Glucuronide 7-Sulfate → D-glucuronate + H+ + Hesperetin 7-O-Sulfate | cytosol | - | 1169318.3.1656_56.peg | -
Hesperetin 7-O-Glucuronide 3-Sulfate beta-glucuronidase | H2O + Hesperetin 7-O-Glucuronide 3-Sulfate → D-glucuronate + H+ + Hesperetin 3-O-Sulfate | cytosol | - | 1169318.3.1656_56.peg | -
ibuprofen acyl glucuronide beta-glucuronidase | H2O + ibuprofen acyl glucuronide → D-glucuronate + H+ + ibuprofen-S | cytosol | - | 1169318.3.1656_56.peg | -
Indomethacin Glucuronide beta-glucuronidase | H2O + Indomethacin Glucuronide → D-glucuronate + H+ + Indomethacin | cytosol | - | 1169318.3.1656_56.peg | -
Indanyl Glucuronide M1 beta-glucuronidase | H2O + Indanyl Glucuronide M1 → D-glucuronate + H+ + Indinavir | cytosol | - | 1169318.3.1656_56.peg | -
5-aminosalicylic acid acetylation | Acetyl-CoA + Isoniazid ⇌ N-Acetylisoniazid + CoA | cytosol | - | 1169318.3.1519_48.peg | -
Isosorbide 5-Mononitrate 2-Beta-D-Glucuronide beta-glucuronidase | H2O + Isosorbide 5-Mononitrate 2-Beta-D-Glucuronide → D-glucuronate + Isosorbide 5-Mononitrate | cytosol | - | 1169318.3.1656_56.peg | -
Ketoprofen Glucuronide beta-glucuronidase | H2O + Ketoprofen Glucuronide → D-glucuronate + H+ + Ketoprofen (2-(3-Benzoylphenyl)Propionic Acid) | cytosol | - | 1169318.3.1656_56.peg | -
Losartan-N1-glucuronide beta-glucuronidase | H2O + Losartan-N1-glucuronide → D-glucuronate + H+ + Losartan | cytosol | - | 1169318.3.1656_56.peg | -
Losartan-M4 (glucuronide derivative) beta-glucuronidase | H2O + Losartan-M4 (glucuronide derivative) → D-glucuronate + H+ + Losartan-E3174/ losartan-M6 | cytosol | - | 1169318.3.1656_56.peg | -
Losartan-N2-glucuronide / Losartan-M7 beta-glucuronidase | H2O + Losartan-N2-glucuronide / Losartan-M7 → D-glucuronate + H+ + Losartan | cytosol | - | 1169318.3.1656_56.peg | -
Midazolam-glucuronide beta-glucuronidase | H2O + Midazolam-Glucuronide → D-glucuronate + H+ + Midazolam | cytosol | - | 1169318.3.1656_56.peg | -
Midazolam Glucuronide beta-glucuronidase | H2O + Midazolam Glucuronide → D-glucuronate + Midazolam | cytosol | - | 1169318.3.1656_56.peg | -
Misonidazole Glucuronide beta-glucuronidase | H2O + Misonidazole Glucuronide → D-glucuronate + Misonidazole | cytosol | - | 1169318.3.1656_56.peg | -
Morphine 3-Glucuronide beta-glucuronidase | H2O + Morphine 3-Glucuronide → D-glucuronate + H+ + Morphine | cytosol | - | 1169318.3.1656_56.peg | -
Morphine 6-Glucuronide beta-glucuronidase | H2O + Morphine 6-Glucuronide → D-glucuronate + H+ + Morphine | cytosol | - | 1169318.3.1656_56.peg | -
Metronidazole Beta-D-Glucuronide beta-glucuronidase | H2O + Metronidazole Beta-D-Glucuronide → D-glucuronate + Metronidazole | cytosol | - | 1169318.3.1656_56.peg | -
Nisoldipine (M5) Glucuronide beta-glucuronidase | H2O + Nisoldipine (M5) Glucuronide → D-glucuronate + H+ + Nisoldipine (M5) | cytosol | - | 1169318.3.1656_56.peg | -
Norverapamil Glucuronide beta-glucuronidase | H2O + H+ + Norverapamil Glucuronide → D-glucuronate + Norverapamil | cytosol | - | 1169318.3.1656_56.peg | -
beta-glucuronidase reaction product export Norverapamil, periplasmatic | Norverapamil [cytosol] → Norverapamil [periplasm] | several | - | - | -
Nitrazepam Microbiota nitroreduction, periplasmatic | 3 H+ [periplasm] + 3 NADPH [cytosol] + Nitrazepam, Benzalin, Neozepam [periplasm] ⇌ 7-Amino Nitrozepam [periplasm] + 2 H2O [periplasm] + 3 NADP+ [cytosol] | several | - | - | -
N-Hydroxylated Phenacetin Glucuronide beta-glucuronidase | N-Hydroxylated Phenacetin Glucuronide + H2O → N-Hydroxylated Phenacetin + D-glucuronate | cytosol | - | 1169318.3.1656_56.peg | -
O-Desmethylepigalantamine Glucuronide beta-glucuronidase | H2O + O-Desmethylepigalantamine Glucuronide → D-glucuronate + O-Desmethylepigalantamine | cytosol | - | 1169318.3.1656_56.peg | -
O-Desmethylgalantamine Glucuronide beta-glucuronidase | H2O + O-Desmethylgalantamine Glucuronide → D-glucuronate + O-Desmethylgalantamine | cytosol | - | 1169318.3.1656_56.peg | -
Etravarine Monohydroxylated Glucuronide (M7) beta-glucuronidase | H2O + Etravarine Monohydroxylated Glucuronide (M7) → D-glucuronate + H+ + Etravarine Monohydroxylated (M1, M2, M3) | cytosol | - | 1169318.3.1656_56.peg | -
Phenobarbital O-Glucuronide beta-glucuronidase | H2O + Phenobarbital O-Glucuronide → D-glucuronate + P-Hydroxyphenobarbital | cytosol | - | 1169318.3.1656_56.peg | -
3-(3-Hydroxyphenyl)Propionate Glucuronide beta-glucuronidase | H2O + 3-(3-Hydroxyphenyl)Propionate Glucuronide → D-glucuronate + p-hydroxyphenylpropionic acid | cytosol | - | 1169318.3.1656_56.peg | -
Phenacetin Glucuronide beta-glucuronidase | H2O + Phenacetin Glucuronide → N-Hydroxylated Phenacetin + D-glucuronate | cytosol | - | 1169318.3.1656_56.peg | -
Probenecid Acyl Beta-D-Glucuronide beta-glucuronidase | H2O + Probenecid Acyl Beta-D-Glucuronide → D-glucuronate + H+ + Probenecid | cytosol | - | 1169318.3.1656_56.peg | -
Prontosil Glucuronide beta-glucuronidase | H2O + Prontosil Glucuronide → D-glucuronate + Prontosil | cytosol | - | 1169318.3.1656_56.peg | -
Propranolol Glucuronide beta-glucuronidase | H2O + Propranolol Glucuronide → D-glucuronate + Propranolol | cytosol | - | 1169318.3.1656_56.peg | -
Paroxetine Mii Glucuronide beta-glucuronidase | H2O + Paroxetine Mii Glucuronide → D-glucuronate + H+ + Paroxetine Mii | cytosol | - | 1169318.3.1656_56.peg | -
Paroxetine Mi Glucuronide beta-glucuronidase | H2O + Paroxetine Mi Glucuronide → D-glucuronate + H+ + Paroxetine Mi | cytosol | - | 1169318.3.1656_56.peg | -
pitavastatin-glucuronide beta-glucuronidase | 2 H2O + pitavastatin-glucuronide → 2 D-glucuronate + 2 H+ + pitavastatin | cytosol | - | 1169318.3.1656_56.peg | -
pravastatin glucuronide beta-glucuronidase | H2O + pravastatin glucuronide → D-glucuronate + pravastatin | cytosol | - | 1169318.3.1656_56.peg | -
Lactam N-Glucuronide Of R406 beta-glucuronidase | H2O + Lactam N-Glucuronide Of R406 → D-glucuronate + H+ + R406 | cytosol | - | 1169318.3.1656_56.peg | -
Glucuronide R529 beta-glucuronidase | H2O + Glucuronide R529 → D-glucuronate + H+ + R529 | cytosol | - | 1169318.3.1656_56.peg | -
Regorafenib-glucuronide beta-glucuronidase | H2O + regorafenib-N-ß-glucuronide → D-glucuronate + H+ + Regorafenib | cytosol | - | 1169318.3.1656_56.peg | -
Repaglinide Acyl-Beta-D-Glucuronide beta-glucuronidase | H2O + Repaglinide Acyl-Beta-D-Glucuronide → D-glucuronate + H+ + Repaglinide | cytosol | - | 1169318.3.1656_56.peg | -
SKF 104557 Carbamyl Glucuronide beta-glucuronidase | H2O + SKF 104557 Carbamyl Glucuronide → CO2 + D-glucuronate + H+ + SKF 104557 (N-Despropyl Ropinirole) | cytosol | - | 1169318.3.1656_56.peg | -
SKF 96990 Glucuronide beta-glucuronidase | H2O + SKF 96990 Glucuronide → D-glucuronate + SKF 96990 | cytosol | - | 1169318.3.1656_56.peg | -
SKF 89124 Glucuronide beta-glucuronidase | H2O + SKF 89124 Glucuronide → D-glucuronate + Hydroxy Ropinirole | cytosol | - | 1169318.3.1656_56.peg | -
rosuvastatin-glucuronide beta-glucuronidase | 2 H2O + rosuvastatin-glucuronide → 2 D-glucuronate + 2 H+ + rosuvastatin | cytosol | - | 1169318.3.1656_56.peg | -
R-6-Hydroxywarfarin Glucuronate beta-glucuronidase | R-6-Hydroxywarfarin Glucuronate + H2O → R-6-Hydroxywarfarin + D-glucuronate + 2 H+ | cytosol | - | 1169318.3.1656_56.peg | -
R-7-Hydroxy Warfarin Glucuronate beta-glucuronidase | R-7-Hydroxy Warfarin Glucuronate + H2O → R-7-Hydroxywarfarin + D-glucuronate + 2 H+ | cytosol | - | 1169318.3.1656_56.peg | -
R-8-Hydroxywarfarin Glucuronate beta-glucuronidase | R-8-Hydroxywarfarin Glucuronate + H2O → R-8-Hydroxywarfarin + D-glucuronate + 2 H+ | cytosol | - | 1169318.3.1656_56.peg | -
SCH 488128 beta-glucuronidase | H2O + SCH 488128 → Ezetimibe + D-glucuronate | cytosol | - | 1169318.3.1656_56.peg | -
SCH 57871 Glucuronide beta-glucuronidase | H2O + SCH 57871 Glucuronide → D-glucuronate + SCH 57871 | cytosol | - | 1169318.3.1656_56.peg | -
Selenate reductase (2-demethylmenaquinone), periplasmatic | 2-Demethylmenaquinol 8 [cytosol] + selenate [periplasm] → 2-Demethylmenaquinone 8 [cytosol] + H2O [periplasm] + selenite [periplasm] | several | - | - | -
Selenate reductase (Menaquinol), periplasmatic | Menaquinol 8 [cytosol] + selenate [periplasm] → H2O [periplasm] + Menaquinone 8 [cytosol] + selenite [periplasm] | several | - | - | -
Nw 1689 Acyl Glucuronide beta-glucuronidase | H2O + Nw 1689 Acyl Glucuronide → D-glucuronate + H+ + Nw 1689 (N-Dealkylated Safinamide) | cytosol | - | 1169318.3.1656_56.peg | -
Sulfathiazole Glucuronide beta-glucuronidase | H2O + Sulfathiazole Glucuronide → D-glucuronate + Sulfathiazole | cytosol | - | 1169318.3.1656_56.peg | -
simvastatin-acyl-glucuronide beta-glucuronidase | H2O + simvastatin-acyl-glucuronide → D-glucuronate + H+ + simvastatin dihydroxy acid form | cytosol | - | 1169318.3.1656_56.peg | -
2-Sulfamoylacetylphenol Glucuronide beta-glucuronidase | H2O + 2-Sulfamoylacetylphenol Glucuronide → D-glucuronate + H+ + 2-Sulfamoylacetylphenol | cytosol | - | 1169318.3.1656_56.peg | -
SN38 glucuronide beta-glucuronidase | H2O + SN38 glucuronide → D-glucuronate + H+ + SN-38 | cytosol | - | 1169318.3.1656_56.peg | -
Sulfinpyrazone Glucuronide beta-glucuronidase | H2O + Sulfinpyrazone Glucuronide → D-glucuronate + Sulfinpyrazone | cytosol | - | 1169318.3.1656_56.peg | -
Sulfinpyrazone Sulfone Glucuronide beta-glucuronidase | H2O + Sulfinpyrazone Sulfone Glucuronide → D-glucuronate + Sulfinpyrazone Sulfone | cytosol | - | 1169318.3.1656_56.peg | -
Sitagliptin M3 (Ether Glucuronide Conjugate Of A Hydroxylated Derivative) beta-glucuronidase | H2O + Sitagliptin M3 (Ether Glucuronide Conjugate Of A Hydroxylated Derivative) → D-glucuronate + Sitagliptin | cytosol | - | 1169318.3.1656_56.peg | -
Sitagliptin M4 (N-Carbomyl Glucuronide Conjugate) beta-glucuronidase | H2O + H+ + Sitagliptin M4 (N-Carbomyl Glucuronide Conjugate) → CO2 + D-glucuronate + Sitagliptin | cytosol | - | 1169318.3.1656_56.peg | -
S-4-Hydroxywarfarin Glucuronate beta-glucuronidase | S-4-Hydroxywarfarin Glucuronate + H2O → S-4-Hydroxywarfarin + D-glucuronate + 2 H+ | cytosol | - | 1169318.3.1656_56.peg | -
S-6-Hydroxywarfarin Glucuronate beta-glucuronidase | S-6-Hydroxywarfarin Glucuronate + H2O → S-6-Hydroxywarfarin + D-glucuronate + 2 H+ | cytosol | - | 1169318.3.1656_56.peg | -
N-(2-Methyl-3-Chlorophenyl)-Anthranilic Acid beta-glucuronidase | H2O + N-(2-Methyl-3-Chlorophenyl)-Anthranilic Acid → D-glucuronate + H+ + Tolfenamic Acid | cytosol | - | 1169318.3.1656_56.peg | -
Troglitazone Glucuronide beta-glucuronidase | H2O + Troglitazone Glucuronide → D-glucuronate + Troglitazone | cytosol | - | 1169318.3.1656_56.peg | -
NAD(P) transhydrogenase, periplasmatic | 2 H+ [periplasm] + NADH [cytosol] + NADP+ [cytosol] → 2 H+ [cytosol] + NAD+ [cytosol] + NADPH [cytosol] | several | 1.6.1.1 | - | -
N-(2-Hydroxymethyl-3-Chlorophenyl)-Anthranilic Acid beta-glucuronidase | H2O + N-(2-Hydroxymethyl-3-Chlorophenyl)-Anthranilic Acid → D-glucuronate + H+ + Tolfenamic Acid 2 | cytosol | - | 1169318.3.1656_56.peg | -
N-(2-Hydroxymethyl-3-Chloro-4-Hydroxyphenyl)-Anthranilic Acid beta-glucuronidase | H2O + N-(2-Hydroxymethyl-3-Chloro-4-Hydroxyphenyl)-Anthranilic Acid → D-glucuronate + H+ + Tolfenamic Acid 2A | cytosol | - | 1169318.3.1656_56.peg | -
N-(2-Formyl-3-Chlorophenyl) Anthranilic Acid beta-glucuronidase | H2O + N-(2-Formyl-3-Chlorophenyl) Anthranilic Acid → D-glucuronate + H+ + Tolfenamic Acid 3 | cytosol | - | 1169318.3.1656_56.peg | -
Tolfenamic Acid M4A beta-glucuronidase | H2O + Tolfenamic Acid M4A → D-glucuronate + H+ + Tolfenamic Acid 1A | cytosol | - | 1169318.3.1656_56.peg | -
N-(2-Methyl-3- Chloro-4-Hydroxyphenyl)-Anthranilic Acid beta-glucuronidase | H2O + N-(2-Methyl-3- Chloro-4-Hydroxyphenyl)-Anthranilic Acid → D-glucuronate + H+ + Tolfenamic Acid 1A | cytosol | - | 1169318.3.1656_56.peg | -
Tolfenamic Acid M5A beta-glucuronidase | H2O + Tolfenamic Acid M5A → D-glucuronate + Tolfenamic Acid 1B | cytosol | - | 1169318.3.1656_56.peg | -
Tolfenamic Acid M5B beta-glucuronidase | H2O + Tolfenamic Acid M5B → D-glucuronate + N-(2-Methyl-3-Chloro-5-Hydroxyphenyl)-Anthranilic Acid | cytosol | - | 1169318.3.1656_56.peg | -
N-(2-Methyl-3-Chloro-5-Hydroxyphenyl)-Anthranilic Acid beta-glucuronidase | H2O + N-(2-Methyl-3-Chloro-5-Hydroxyphenyl)-Anthranilic Acid → D-glucuronate + H+ + Tolfenamic Acid 1B | cytosol | - | 1169318.3.1656_56.peg | -
N-(2-Carboxy-3-Chlorophenyl)-Anthranilic Acid beta-glucuronidase | H2O + N-(2-Carboxy-3-Chlorophenyl)-Anthranilic Acid → D-glucuronate + H+ + Tolfenamic Acid 4 | cytosol | - | 1169318.3.1656_56.peg | -
N-(2-Methyl-3-Chloro-4-Metoxyphenyl)-Anthranilic Acid beta-glucuronidase | H2O + N-(2-Methyl-3-Chloro-4-Metoxyphenyl)-Anthranilic Acid → D-glucuronate + H+ + Tolfenamic Acid 1X | cytosol | - | 1169318.3.1656_56.peg | -
Telmisartan Glucuronide beta-glucuronidase | H2O + Telmisartan Glucuronide → D-glucuronate + H+ + Telmisartan | cytosol | - | 1169318.3.1656_56.peg | -
Tolcapone N-Acetyl Amino Glucuronide beta-glucuronidase | H2O + Tolcapone N-Acetyl Amino Glucuronide → D-glucuronate + Tolcapone N-Acetyl Amino Metabolite | cytosol | - | 1169318.3.1656_56.peg | -
Tolcapone Amine Glucuronide beta-glucuronidase | H2O + Tolcapone Amine Glucuronide → D-glucuronate + Tolcapone Amine Derivative | cytosol | - | 1169318.3.1656_56.peg | -
Tolcapone 3-Beta-D-Glucuronide beta-glucuronidase | H2O + Tolcapone 3-Beta-D-Glucuronide → D-glucuronate + Tolcapone | cytosol | - | 1169318.3.1656_56.peg | -
Tempol 1-O-Glucuronide And 4-O-Glucoside beta-glucuronidase | H2O + Tempol 1-O-Glucuronide And 4-O-Glucoside → D-glucuronate + H+ + Tempol 4-O-Glucoside | cytosol | - | 1169318.3.1656_56.peg | -
Tempol 4-O-Glucuronide beta-glucuronidase | H2O + Tempol 4-O-Glucuronide → D-glucuronate + H+ + Tempol Hydroxylamine | cytosol | - | 1169318.3.1656_56.peg | -
thiomethyl-sulphoxide-acetaminophen-glucuronide beta-glucuronidase | H2O + thiomethyl-sulphoxide-acetaminophen-glucuronide → D-glucuronate + thiomethyl-sulphoxide-conjugate-acetaminophen | cytosol | - | 1169318.3.1656_56.peg | -
Eltrombopag M3 (Glucuronide Conjugate) beta-glucuronidase | 2 S-Adenosyl-L-homocysteine + Eltrombopag M3 (Glucuronide Conjugate) + 4 H+ + 2 NADH → 2 S-Adenosyl-L-methionine + D-glucuronate + 2 NAD+ + Sb-611855 (Intermediate Of M3) | cytosol | - | 1169318.3.1656_56.peg | -
glucuronide-conjugate of 3-methoxy-acetaminophen beta-glucuronidase | S-Adenosyl-L-methionine + glucuronide-conjugate of 3-methoxy-acetaminophen + H2O → 3-methoxy-acetaminophen + S-Adenosyl-L-homocysteine + D-glucuronate + H+ | cytosol | - | 1169318.3.1656_56.peg | -

Subsystem: Drug metabolism